Pathway: Lipoic acid metabolism - Geobacillus sp. GHH01
KEGG pathway ggh00785
Organism: Geobacillus sp. GHH01 (Prokaryotes > Bacteria > Bacilli > Geobacillus)
Derived from the reference map by orthology, which does not show that the pathway is active here.
Class: Metabolism > Metabolism of cofactors and vitamins

[Pyruvate oxidation, pyruvate => acetyl-CoA (module M00307, complete in this genome)]
Step 1: Pyruvate + Thiamin diphosphate => 2-(alpha-Hydroxyethyl)thiamine diphosphate. Pyruvate + Thiamin diphosphate <=> 2-(alpha-Hydroxyethyl)thiamine diphosphate + CO2 (R00014, EC 1.2.4.1). Catalysed by pyruvate dehydrogenase E1 component subunit alpha: pdhA1 (GHH_c09970), pdhA3 (GHH_c33070); pyruvate dehydrogenase E1 component subunit beta: pdhB1 (GHH_c09980), pdhB3 (GHH_c33060).
Step 2: 2-(alpha-Hydroxyethyl)thiamine diphosphate + Enzyme N6-(lipoyl)lysine <=> [Dihydrolipoyllysine-residue acetyltransferase] S-acetyldihydrolipoyllysine + Thiamin diphosphate (R03270, EC 1.2.4.1). Catalysed by pyruvate dehydrogenase E1 component subunit alpha: pdhA1, pdhA3; pyruvate dehydrogenase E1 component subunit beta: pdhB1, pdhB3.
Step 3: [Dihydrolipoyllysine-residue acetyltransferase] S-acetyldihydrolipoyllysine => Acetyl-CoA + Enzyme N6-(dihydrolipoyl)lysine. Acetyl-CoA + Enzyme N6-(dihydrolipoyl)lysine <=> CoA + [Dihydrolipoyllysine-residue acetyltransferase] S-acetyldihydrolipoyllysine (R02569, EC 2.3.1.12). Catalysed by pyruvate dehydrogenase E2 component (dihydrolipoyllysine-residue acetyltransferase): pdhC1 (GHH_c09990), pdhC2 (GHH_c33080).
Alternative to steps 1-3: Pyruvate => Acetyl-CoA. Pyruvate + CoA + NAD+ <=> Acetyl-CoA + CO2 + NADH + H+ (R00209, EC 1.2.1.104). Catalysed by pyruvate dehydrogenase E1 component subunit alpha: pdhA1, pdhA3; pyruvate dehydrogenase E1 component subunit beta: pdhB1, pdhB3; dihydrolipoyl dehydrogenase: pdhD (GHH_c10000), lpdV (GHH_c24520); pyruvate dehydrogenase E2 component (dihydrolipoyllysine-residue acetyltransferase): pdhC1, pdhC2.
Step 4: Enzyme N6-(dihydrolipoyl)lysine <=> Enzyme N6-(lipoyl)lysine. Enzyme N6-(dihydrolipoyl)lysine + NAD+ <=> Enzyme N6-(lipoyl)lysine + NADH + H+ (R07618, EC 1.8.1.4). Catalysed by dihydrolipoyl dehydrogenase: pdhD, lpdV.

[Glycine cleavage system (module M00621, complete in this genome)]
Step 1: Glycine + Lipoylprotein <=> [Protein]-S8-aminomethyldihydrolipoyllysine + CO2 (R03425, EC 1.4.4.2). Catalysed by glycine cleavage system P protein (glycine dehydrogenase) subunit 1: gcvPA (GHH_c25010); glycine cleavage system P protein (glycine dehydrogenase) subunit 2: gcvPB (GHH_c25000).
Step 2: [Protein]-S8-aminomethyldihydrolipoyllysine + Tetrahydrofolate <=> Dihydrolipoylprotein + 5,10-Methylenetetrahydrofolate + Ammonia (R04125, EC 2.1.2.10). Catalysed by glycine cleavage system T protein (aminomethyltransferase): gcvT (GHH_c25020).
Step 3: Dihydrolipoylprotein <=> Lipoylprotein. Dihydrolipoylprotein + NAD+ <=> Lipoylprotein + NADH + H+ (R03815, EC 1.8.1.4). Catalysed by dihydrolipoyl dehydrogenase: pdhD, lpdV.
Step 4: From the substrate of step 2: Glycine + Tetrahydrofolate => Ammonia + 5,10-Methylenetetrahydrofolate. Glycine + Tetrahydrofolate + NAD+ <=> 5,10-Methylenetetrahydrofolate + Ammonia + CO2 + NADH + H+ (R01221, EC 1.4.1.27). Catalysed by glycine cleavage system P protein (glycine dehydrogenase) subunit 1: gcvPA; glycine cleavage system P protein (glycine dehydrogenase) subunit 2: gcvPB; dihydrolipoyl dehydrogenase: pdhD, lpdV; glycine cleavage system T protein (aminomethyltransferase): gcvT; glycine cleavage system H protein: gcvH (GHH_c30790).

[Lipoic acid biosynthesis, animals and bacteria, octanoyl-ACP => dihydrolipoyl-H => dihydrolipoyl-E2 (module M00883, complete in this genome)]
Step 1: Octanoyl-[acp] => [Glycine cleavage system H]-N6-octanoyl-L-lysine. Octanoyl-[acp] + Glycine cleavage system H <=> [Glycine cleavage system H]-N6-octanoyl-L-lysine + Acyl-carrier protein (R12428, EC 2.3.1.181). Catalysed by lipoyl(octanoyl) transferase: lipM (GHH_c24970).
Step 2: [Glycine cleavage system H]-N6-octanoyl-L-lysine => Dihydrolipoylprotein. [Glycine cleavage system H]-N6-octanoyl-L-lysine + [Fe-S] cluster scaffold protein carrying a [4Fe-4S]2+ cluster + 2 S-Adenosyl-L-methionine + 2 Reduced [2Fe-2S] ferredoxin + 8 H+ <=> Dihydrolipoylprotein + [Fe-S] cluster scaffold protein + 2 Hydrogen sulfide + 4 Fe2+ + 2 L-Methionine + 2 5'-Deoxyadenosine + 2 Oxidized [2Fe-2S] ferredoxin (R12424, EC 2.8.1.8). Catalysed by lipoyl synthase: lipA (GHH_c30520).
Step 3: Dihydrolipoylprotein => Enzyme N6-(dihydrolipoyl)lysine. Dihydrolipoylprotein + Lipoyl-carrier protein E2 <=> Glycine cleavage system H + Enzyme N6-(dihydrolipoyl)lysine (R12432, EC 2.3.1.204). Catalysed by lipoyl-[GcvH]:protein N-lipoyltransferase: GHH_c35100.

[Further reactions]
[Lipoyl-carrier protein E2]-N6-octanoyl-L-lysine => Enzyme N6-(dihydrolipoyl)lysine. [Lipoyl-carrier protein E2]-N6-octanoyl-L-lysine + [Fe-S] cluster scaffold protein carrying a [4Fe-4S]2+ cluster + 2 S-Adenosyl-L-methionine + 2 Reduced [2Fe-2S] ferredoxin + 8 H+ <=> Enzyme N6-(dihydrolipoyl)lysine + [Fe-S] cluster scaffold protein + 2 Hydrogen sulfide + 4 Fe2+ + 2 L-Methionine + 2 5'-Deoxyadenosine + 2 Oxidized [2Fe-2S] ferredoxin (R12423, EC 2.8.1.8). Catalysed by lipoyl synthase: lipA.
Links Enzyme N6-(dihydrolipoyl)lysine + 2-Methylpropanoyl-CoA and [Dihydrolipoyllysine-residue (2-methylpropanoyl)transferase] S-(2-methylpropanoyl)dihydrolipoyllysine. 2-Methylpropanoyl-CoA + Enzyme N6-(dihydrolipoyl)lysine <=> CoA + [Dihydrolipoyllysine-residue (2-methylpropanoyl)transferase] S-(2-methylpropanoyl)dihydrolipoyllysine (R02662, EC 2.3.1.168). Catalysed by 2-oxoisovalerate dehydrogenase E2 component (dihydrolipoyl transacylase): bkdB (GHH_c24490).
Links Enzyme N6-(dihydrolipoyl)lysine + (S)-2-Methylbutanoyl-CoA and [Dihydrolipoyllysine-residue (2-methylpropanoyl)transferase] S-(2-methylbutanoyl)dihydrolipoyllysine. (S)-2-Methylbutanoyl-CoA + Enzyme N6-(dihydrolipoyl)lysine <=> CoA + [Dihydrolipoyllysine-residue (2-methylpropanoyl)transferase] S-(2-methylbutanoyl)dihydrolipoyllysine (R03174, EC 2.3.1.168). Catalysed by 2-oxoisovalerate dehydrogenase E2 component (dihydrolipoyl transacylase): bkdB.
Links Enzyme N6-(dihydrolipoyl)lysine + 3-Methylbutanoyl-CoA and [Dihydrolipoyllysine-residue (2-methylpropanoyl)transferase] S-(3-methylbutanoyl)dihydrolipoyllysine. 3-Methylbutanoyl-CoA + Enzyme N6-(dihydrolipoyl)lysine <=> CoA + [Dihydrolipoyllysine-residue (2-methylpropanoyl)transferase] S-(3-methylbutanoyl)dihydrolipoyllysine (R04097, EC 2.3.1.168). Catalysed by 2-oxoisovalerate dehydrogenase E2 component (dihydrolipoyl transacylase): bkdB.
2-Oxoglutarate + Thiamin diphosphate => 3-Carboxy-1-hydroxypropyl-ThPP. 2-Oxoglutarate + Thiamin diphosphate <=> 3-Carboxy-1-hydroxypropyl-ThPP + CO2 (R00621, EC 1.2.4.2). Catalysed by 2-oxoglutarate dehydrogenase E1 component: odhA (GHH_c09640).
3-Carboxy-1-hydroxypropyl-ThPP + Enzyme N6-(lipoyl)lysine <=> [Dihydrolipoyllysine-residue succinyltransferase] S-succinyldihydrolipoyllysine + Thiamin diphosphate (R03316, EC 1.2.4.2). Catalysed by 2-oxoglutarate dehydrogenase E1 component: odhA.
Links Thiamin diphosphate + 3-Methyl-2-oxobutanoic acid and 2-Methyl-1-hydroxypropyl-ThPP. 3-Methyl-2-oxobutanoic acid + Thiamin diphosphate <=> 2-Methyl-1-hydroxypropyl-ThPP + CO2 (R07599, EC 1.2.4.4). Catalysed by 2-oxoisovalerate dehydrogenase E1 component subunit alpha: pdhA2 (GHH_c20720), bkdAA (GHH_c24510); 2-oxoisovalerate dehydrogenase E1 component subunit beta: pdhB2 (GHH_c20710), bkdAB (GHH_c24500).
Links 2-Methyl-1-hydroxypropyl-ThPP + Enzyme N6-(lipoyl)lysine and Thiamin diphosphate + [Dihydrolipoyllysine-residue (2-methylpropanoyl)transferase] S-(2-methylpropanoyl)dihydrolipoyllysine. 2-Methyl-1-hydroxypropyl-ThPP + Enzyme N6-(lipoyl)lysine <=> [Dihydrolipoyllysine-residue (2-methylpropanoyl)transferase] S-(2-methylpropanoyl)dihydrolipoyllysine + Thiamin diphosphate (R07600, EC 1.2.4.4). Catalysed by 2-oxoisovalerate dehydrogenase E1 component subunit alpha: pdhA2, bkdAA; 2-oxoisovalerate dehydrogenase E1 component subunit beta: pdhB2, bkdAB.
Links Thiamin diphosphate + 4-Methyl-2-oxopentanoate and 3-Methyl-1-hydroxybutyl-ThPP. 4-Methyl-2-oxopentanoate + Thiamin diphosphate <=> 3-Methyl-1-hydroxybutyl-ThPP + CO2 (R07601, EC 1.2.4.4). Catalysed by 2-oxoisovalerate dehydrogenase E1 component subunit alpha: pdhA2, bkdAA; 2-oxoisovalerate dehydrogenase E1 component subunit beta: pdhB2, bkdAB.
Links 3-Methyl-1-hydroxybutyl-ThPP + Enzyme N6-(lipoyl)lysine and Thiamin diphosphate + [Dihydrolipoyllysine-residue (2-methylpropanoyl)transferase] S-(3-methylbutanoyl)dihydrolipoyllysine. 3-Methyl-1-hydroxybutyl-ThPP + Enzyme N6-(lipoyl)lysine <=> [Dihydrolipoyllysine-residue (2-methylpropanoyl)transferase] S-(3-methylbutanoyl)dihydrolipoyllysine + Thiamin diphosphate (R07602, EC 1.2.4.4). Catalysed by 2-oxoisovalerate dehydrogenase E1 component subunit alpha: pdhA2, bkdAA; 2-oxoisovalerate dehydrogenase E1 component subunit beta: pdhB2, bkdAB.
Links Thiamin diphosphate + (S)-3-Methyl-2-oxopentanoic acid and 2-Methyl-1-hydroxybutyl-ThPP. (S)-3-Methyl-2-oxopentanoic acid + Thiamin diphosphate <=> 2-Methyl-1-hydroxybutyl-ThPP + CO2 (R07603, EC 1.2.4.4). Catalysed by 2-oxoisovalerate dehydrogenase E1 component subunit alpha: pdhA2, bkdAA; 2-oxoisovalerate dehydrogenase E1 component subunit beta: pdhB2, bkdAB.
Links 2-Methyl-1-hydroxybutyl-ThPP + Enzyme N6-(lipoyl)lysine and Thiamin diphosphate + [Dihydrolipoyllysine-residue (2-methylpropanoyl)transferase] S-(2-methylbutanoyl)dihydrolipoyllysine. 2-Methyl-1-hydroxybutyl-ThPP + Enzyme N6-(lipoyl)lysine <=> [Dihydrolipoyllysine-residue (2-methylpropanoyl)transferase] S-(2-methylbutanoyl)dihydrolipoyllysine + Thiamin diphosphate (R07604, EC 1.2.4.4). Catalysed by 2-oxoisovalerate dehydrogenase E1 component subunit alpha: pdhA2, bkdAA; 2-oxoisovalerate dehydrogenase E1 component subunit beta: pdhB2, bkdAB.
[Dihydrolipoyllysine-residue succinyltransferase] S-glutaryldihydrolipoyllysine => Enzyme N6-(dihydrolipoyl)lysine + Glutaryl-CoA. Glutaryl-CoA + Enzyme N6-(dihydrolipoyl)lysine <=> CoA + [Dihydrolipoyllysine-residue succinyltransferase] S-glutaryldihydrolipoyllysine (R02571, EC 2.3.1.61). Catalysed by 2-oxoglutarate dehydrogenase E2 component (dihydrolipoamide succinyltransferase): odhB (GHH_c09650).
[Dihydrolipoyllysine-residue succinyltransferase] S-succinyldihydrolipoyllysine => Succinyl-CoA + Enzyme N6-(dihydrolipoyl)lysine. Succinyl-CoA + Enzyme N6-(dihydrolipoyl)lysine <=> CoA + [Dihydrolipoyllysine-residue succinyltransferase] S-succinyldihydrolipoyllysine (R02570, EC 2.3.1.61). Catalysed by 2-oxoglutarate dehydrogenase E2 component (dihydrolipoamide succinyltransferase): odhB.

[Modules complete in this genome]
Glycine cleavage system (M00621)
Pyruvate oxidation, pyruvate => acetyl-CoA (M00307)
Lipoic acid biosynthesis, animals and bacteria, octanoyl-ACP => dihydrolipoyl-H => dihydrolipoyl-E2 (M00883)
